One subsystem of 2775506928_genes (wtscott31/megasphaera-mjr8396c-gem), a genome-scale metabolic model of Megasphaera sp. MJR8396C: 40 reactions and 10 genes.

1. 2-phospho-D-glycerate hydro-lyase (phosphoenolpyruvate-forming), EC 4.2.1.11
   2-Phospho-D-glycerate <=> H2O + Phosphoenolpyruvate  (cytosol)
   Genes: 2776381439

2. ATP:pyruvate 2-O-phosphotransferase, EC 2.7.1.40
   H+ + ADP + Phosphoenolpyruvate => Pyruvate + ATP  (cytosol)
   Genes: 2776382082

3. GTP:pyruvate 2-O-phosphotransferase, EC 2.7.1.40
   H+ + Phosphoenolpyruvate + GDP => Pyruvate + GTP  (cytosol)
   Genes: 2776382082

4. CTP:pyruvate 2-O-phosphotransferase, EC 2.7.1.40
   H+ + Phosphoenolpyruvate + CDP => Pyruvate + CTP  (cytosol)
   Genes: 2776382082

5. CTP:D-fructose-6-phosphate 1-phosphotransferase, EC 2.7.1.11
   CTP + D-fructose-6-phosphate => H+ + CDP + D-fructose-1,6-bisphosphate  (cytosol)
   Genes: 2776382220

6. D-fructose-1,6-bisphosphate D-glyceraldehyde-3-phosphate-lyase (glycerone-phosphate-forming), EC 4.1.2.13
   D-fructose-1,6-bisphosphate <=> Glyceraldehyde3-phosphate + Glycerone-phosphate  (cytosol)
   Genes: 2776382241 or 2776382629

7. D-glyceraldehyde-3-phosphate aldose-ketose-isomerase, EC 5.3.1.1
   Glyceraldehyde3-phosphate <=> Glycerone-phosphate  (cytosol)
   Genes: 2776381350

8. Sedoheptulose 1,7-bisphosphate D-glyceraldehyde-3-phosphate-lyase, EC 4.1.2.13
   Sedoheptulose 1,7-bisphosphate <=> Glycerone-phosphate + D-Erythrose4-phosphate  (cytosol)
   Genes: 2776382241 or 2776382629

9. D-Fructose 1-phosphate D-glyceraldehyde-3-phosphate-lyase, EC 4.1.2.13
   D-fructose-1-phosphate <=> Glycerone-phosphate + D-Glyceraldehyde  (cytosol)
   Genes: 2776382241 or 2776382629

10. beta-D-fructose-1,6-bisphosphate D-glyceraldehyde-3-phosphate-lyase (glycerone-phosphate-forming), EC 4.1.2.13
   1,6-di-O-phosphonato-beta-D-fructofuranose <=> Glyceraldehyde3-phosphate + Glycerone-phosphate  (cytosol)
   Genes: 2776382241 or 2776382629

11. D-Glyceraldehyde-3-phosphate:NAD+ oxidoreductase(phosphorylating), EC 1.2.1.12
   Phosphate + NAD + Glyceraldehyde3-phosphate <=> H+ + NADH + 1,3-Bisphospho-D-glycerate  (cytosol)
   Genes: 2776381346

12. ATP:3-phospho-D-glycerate 1-phosphotransferase, EC 2.7.2.3
   ATP + 3-Phosphoglycerate <=> ADP + 1,3-Bisphospho-D-glycerate  (cytosol)
   Genes: 2776381349

13. 3-phospho-D-glycerate 1,2-phosphomutase, EC 5.4.2.11
   H+ + 1,3-Bisphospho-D-glycerate => DPG  (cytosol)

14. 2,3-bisphospho-D-glycerate 2-phosphohydrolase, EC 5.4.2.11
   H2O + DPG => Phosphate + 2 H+ + 3-Phosphoglycerate  (cytosol)

15. 2-Phospho-D-glycerate 2,3-phosphomutase, EC 5.4.2.12
   2-Phospho-D-glycerate <=> 3-Phosphoglycerate  (cytosol)
   Genes: 2776381347

16. CTP:Sedoheptulose 7-phosphate 1-phosphotransferase, EC 2.7.1.11
   CTP + Sedoheptulose7-phosphate => H+ + CDP + Sedoheptulose 1,7-bisphosphate  (cytosol)
   Genes: 2776382220

17. CTP:D-Tagatose 6-phosphate 1-phosphotransferase, EC 2.7.1.11
   CTP + D-Tagatose 6-phosphate => H+ + CDP + D-Tagatose 1,6-biphosphate  (cytosol)
   Genes: 2776382220

18. CTP:D-fructose-6-phosphate 1-phosphotransferase, EC 2.7.1.11
   CTP + 6-O-phosphonato-beta-D-fructofuranose => H+ + CDP + 1,6-di-O-phosphonato-beta-D-fructofuranose  (cytosol)
   Genes: 2776382220

19. UTP:pyruvate 2-O-phosphotransferase, EC 2.7.1.40
   H+ + UDP + Phosphoenolpyruvate => Pyruvate + UTP  (cytosol)
   Genes: 2776382082

20. UTP:D-fructose-6-phosphate 1-phosphotransferase, EC 2.7.1.11
   UTP + D-fructose-6-phosphate => H+ + UDP + D-fructose-1,6-bisphosphate  (cytosol)
   Genes: 2776382220

21. UTP:Sedoheptulose 7-phosphate 1-phosphotransferase, EC 2.7.1.11
   UTP + Sedoheptulose7-phosphate => H+ + UDP + Sedoheptulose 1,7-bisphosphate  (cytosol)
   Genes: 2776382220

22. UTP:D-Tagatose 6-phosphate 1-phosphotransferase, EC 2.7.1.11
   UTP + D-Tagatose 6-phosphate => H+ + UDP + D-Tagatose 1,6-biphosphate  (cytosol)
   Genes: 2776382220

23. UTP:D-fructose-6-phosphate 1-phosphotransferase, EC 2.7.1.11
   UTP + 6-O-phosphonato-beta-D-fructofuranose => H+ + UDP + 1,6-di-O-phosphonato-beta-D-fructofuranose  (cytosol)
   Genes: 2776382220

24. ITP:pyruvate 2-O-phosphotransferase, EC 2.7.1.40
   H+ + Phosphoenolpyruvate + IDP => Pyruvate + ITP  (cytosol)
   Genes: 2776382082

25. ITP:D-fructose-6-phosphate 1-phosphotransferase, EC 2.7.1.11
   ITP + D-fructose-6-phosphate => H+ + IDP + D-fructose-1,6-bisphosphate  (cytosol)
   Genes: 2776382220

26. ITP:Sedoheptulose 7-phosphate 1-phosphotransferase, EC 2.7.1.11
   ITP + Sedoheptulose7-phosphate => H+ + IDP + Sedoheptulose 1,7-bisphosphate  (cytosol)
   Genes: 2776382220

27. ITP:D-Tagatose 6-phosphate 1-phosphotransferase, EC 2.7.1.11
   ITP + D-Tagatose 6-phosphate => H+ + IDP + D-Tagatose 1,6-biphosphate  (cytosol)
   Genes: 2776382220

28. ITP:D-fructose-6-phosphate 1-phosphotransferase, EC 2.7.1.11
   ITP + 6-O-phosphonato-beta-D-fructofuranose => H+ + IDP + 1,6-di-O-phosphonato-beta-D-fructofuranose  (cytosol)
   Genes: 2776382220

29. dATP:pyruvate 2-O-phosphotransferase, EC 2.7.1.40
   H+ + Phosphoenolpyruvate + dADP => Pyruvate + dATP  (cytosol)
   Genes: 2776382082

30. dGTP:pyruvate 2-O-phosphotransferase, EC 2.7.1.40
   H+ + Phosphoenolpyruvate + dGDP => Pyruvate + dGTP  (cytosol)
   Genes: 2776382082

31. NTP:pyruvate O2-phosphotransferase, EC 2.7.1.40
   H+ + Phosphoenolpyruvate + NDP => Pyruvate + NTP  (cytosol)
   Genes: 2776382082

32. D-glucose-6-phosphate aldose-ketose-isomerase, EC 5.3.1.9
   D-glucose-6-phosphate <=> D-fructose-6-phosphate  (cytosol)
   Genes: 2776382056

33. ATP:D-fructose-6-phosphate 1-phosphotransferase, EC 2.7.1.11
   ATP + D-fructose-6-phosphate => H+ + ADP + D-fructose-1,6-bisphosphate  (cytosol)
   Genes: 2776382220

34. beta-D-Glucose 6-phosphate ketol-isomerase, EC 5.3.1.9
   beta-D-Glucose 6-phosphate <=> D-fructose-6-phosphate  (cytosol)
   Genes: 2776382056

35. ATP:Sedoheptulose 7-phosphate 1-phosphotransferase, EC 2.7.1.11
   ATP + Sedoheptulose7-phosphate => H+ + ADP + Sedoheptulose 1,7-bisphosphate  (cytosol)
   Genes: 2776382220

36. alpha-D-Glucose 6-phosphate ketol-isomerase, EC 5.3.1.9
   D-glucose-6-phosphate <=> beta-D-Glucose 6-phosphate  (cytosol)
   Genes: 2776382056

37. ATP:D-tagatose-6-phosphate 1-phosphotransferase, EC 2.7.1.11
   ATP + D-Tagatose 6-phosphate => H+ + ADP + D-Tagatose 1,6-biphosphate  (cytosol)
   Genes: 2776382220

38. 3-Phospho-D-erythronate hydro-lyase, EC 4.2.1.11
   3-Phospho-D-erythronate <=> H2O + Phosphoenol-4-deoxy-3-tetrulosonate  (cytosol)
   Genes: 2776381439

39. alpha-D-Glucose 6-phosphate ketol-isomerase, EC 5.3.1.9
   6-O-phosphonato-alpha-D-glucopyranose <=> 6-O-phosphonato-beta-D-fructofuranose  (cytosol)
   Genes: 2776382056

40. ATP:D-fructose-6-phosphate 1-phosphotransferase, EC 2.7.1.11
   ATP + 6-O-phosphonato-beta-D-fructofuranose => H+ + ADP + 1,6-di-O-phosphonato-beta-D-fructofuranose  (cytosol)
   Genes: 2776382220

Subsystem: glycolysis III (from glucose)